Microbial metabolism in diverse environments - Kingella kingae
KEGG pathway kki01120
Organism: Kingella kingae (Prokaryotes > Bacteria > Betaproteobacteria > Kingella)
Derived from the reference map by orthology, which does not show that the pathway is active here.
Only part of this genome's gene assignments is listed here.
Class: Pathway map

Pentose phosphate pathway (Pentose phosphate cycle) (module M00004, complete in this genome)
(1) beta-D-Glucose 6-phosphate <=> D-Glucono-1,5-lactone 6-phosphate. beta-D-Glucose 6-phosphate + NADP+ <=> D-Glucono-1,5-lactone 6-phosphate + NADPH + H+ (R02736, EC 1.1.1.363, 1.1.1.49). Catalysed by glucose-6-phosphate 1-dehydrogenase: zwf (KKKWG1_0872). Alternatively: beta-D-Glucose 6-phosphate + NAD+ <=> D-Glucono-1,5-lactone 6-phosphate + NADH + H+ (R10907, EC 1.1.1.363). Catalysed by glucose-6-phosphate 1-dehydrogenase: zwf.
(2) D-Glucono-1,5-lactone 6-phosphate <=> 6-Phospho-D-gluconate. D-Glucono-1,5-lactone 6-phosphate + H2O <=> 6-Phospho-D-gluconate (R02035, EC 3.1.1.31). Catalysed by 6-phosphogluconolactonase: pgl (KKKWG1_0874).
(3) 6-Phospho-D-gluconate <=> D-Ribulose 5-phosphate. 6-Phospho-D-gluconate + NADP+ <=> D-Ribulose 5-phosphate + CO2 + NADPH + H+ (R01528, EC 1.1.1.44). Catalysed by 6-phosphogluconate dehydrogenase: gnd (KKKWG1_0277). Alternatively: 6-Phospho-D-gluconate + NAD+ <=> D-Ribulose 5-phosphate + CO2 + NADH + H+ (R10221, EC 1.1.1.343). Catalysed by 6-phosphogluconate dehydrogenase: gnd.
(4) D-Ribulose 5-phosphate <=> D-Xylulose 5-phosphate (R01529, EC 5.1.3.1). Catalysed by ribulose-phosphate 3-epimerase: rpe (KKKWG1_1294).
(5) From the product of step 3: D-Ribulose 5-phosphate <=> D-Ribose 5-phosphate. D-Ribose 5-phosphate <=> D-Ribulose 5-phosphate (R01056, EC 5.3.1.6). Catalysed by ribose 5-phosphate isomerase A: rpiA (KKKWG1_0513).
(6) D-Ribose 5-phosphate + D-Xylulose 5-phosphate <=> Sedoheptulose 7-phosphate + D-Glyceraldehyde 3-phosphate. Sedoheptulose 7-phosphate + D-Glyceraldehyde 3-phosphate <=> D-Ribose 5-phosphate + D-Xylulose 5-phosphate (R01641, EC 2.2.1.1). Catalysed by transketolase: tktA (KKKWG1_1933).
(7) Sedoheptulose 7-phosphate + D-Glyceraldehyde 3-phosphate <=> D-Erythrose 4-phosphate + D-Fructose 6-phosphate (R08575, EC 2.2.1.2). Catalysed by transaldolase: tal (KKKWG1_1464).
(8) D-Erythrose 4-phosphate + D-Xylulose 5-phosphate <=> D-Fructose 6-phosphate + D-Glyceraldehyde 3-phosphate. D-Fructose 6-phosphate + D-Glyceraldehyde 3-phosphate <=> D-Erythrose 4-phosphate + D-Xylulose 5-phosphate (R01067, EC 2.2.1.1). Catalysed by transketolase: tktA.
(9) D-Fructose 6-phosphate <=> alpha-D-Glucose 6-phosphate. alpha-D-Glucose 6-phosphate <=> D-Fructose 6-phosphate (R13199, EC 5.3.1.9). Catalysed by glucose-6-phosphate isomerase: pgi (KKKWG1_0887).
(10) alpha-D-Glucose 6-phosphate <=> beta-D-Glucose 6-phosphate (R02739, EC 5.3.1.9). Catalysed by glucose-6-phosphate isomerase: pgi.

Entner-Doudoroff pathway, glucose-6P => glyceraldehyde-3P + pyruvate (module M00008, complete in this genome)
(1) beta-D-Glucose 6-phosphate <=> D-Glucono-1,5-lactone 6-phosphate. Reaction R02736 (zwf), as in step 1 of module M00004.
(2) D-Glucono-1,5-lactone 6-phosphate <=> 6-Phospho-D-gluconate. Reaction R02035 (pgl), as in step 2 of module M00004.
(3) 6-Phospho-D-gluconate <=> 2-Dehydro-3-deoxy-6-phospho-D-gluconate. 6-Phospho-D-gluconate <=> 2-Dehydro-3-deoxy-6-phospho-D-gluconate + H2O (R02036, EC 4.2.1.12). Catalysed by phosphogluconate dehydratase: edd (KKKWG1_2084).
(4) 2-Dehydro-3-deoxy-6-phospho-D-gluconate <=> D-Glyceraldehyde 3-phosphate + Pyruvate (R05605, EC 4.1.2.14). Catalysed by 2-dehydro-3-deoxyphosphogluconate aldolase / (4S)-4-hydroxy-2-oxoglutarate aldolase: eda (KKKWG1_2044).

Phosphate acetyltransferase-acetate kinase pathway, acetyl-CoA => acetate (module M00579, complete in this genome)
(1) Acetyl-CoA <=> Acetyl phosphate. Acetyl-CoA + Orthophosphate <=> CoA + Acetyl phosphate (R00230, EC 2.3.1.8). Catalysed by phosphate acetyltransferase: pta (KKKWG1_0703).
(2) Acetyl phosphate <=> Acetate. ATP + Acetate <=> ADP + Acetyl phosphate (R00315, EC 2.7.2.1). Catalysed by acetate kinase: ackA (KKKWG1_1902).

CAM (Crassulacean acid metabolism), dark (module M00168, complete in this genome)
(1) Phosphoenolpyruvate + CO2 <=> Oxaloacetate. Orthophosphate + Oxaloacetate <=> H2O + Phosphoenolpyruvate + CO2 (R00345, EC 4.1.1.31). Catalysed by phosphoenolpyruvate carboxylase: ppc (KKKWG1_2070).
(2) Oxaloacetate <=> (S)-Malate. (S)-Malate + NAD+ <=> Oxaloacetate + NADH + H+ (R00342, EC 1.1.1.37). Catalysed by malate dehydrogenase: mdh (KKKWG1_2077).

Reductive pentose phosphate cycle (Calvin cycle) (module M00165, partly present)
(1) CO2 + D-Ribulose 1,5-bisphosphate <=> 3-Phospho-D-glycerate. Reaction R00024.
(2) 3-Phospho-D-glycerate <=> 3-Phospho-D-glyceroyl phosphate. ATP + 3-Phospho-D-glycerate <=> ADP + 3-Phospho-D-glyceroyl phosphate (R01512, EC 2.7.2.3). Catalysed by phosphoglycerate kinase: pgk (KKKWG1_0568).
(3) 3-Phospho-D-glyceroyl phosphate <=> D-Glyceraldehyde 3-phosphate. D-Glyceraldehyde 3-phosphate + Orthophosphate + NAD+ <=> 3-Phospho-D-glyceroyl phosphate + NADH + H+ (R01061, EC 1.2.1.12). Catalysed by glyceraldehyde 3-phosphate dehydrogenase (phosphorylating): gap (KKKWG1_0275).
(4) D-Glyceraldehyde 3-phosphate <=> Glycerone phosphate (R01015, EC 5.3.1.1). Catalysed by triosephosphate isomerase (TIM): tpiA (KKKWG1_2092).
(5) D-Glyceraldehyde 3-phosphate + Glycerone phosphate <=> D-Fructose 1,6-bisphosphate. D-Fructose 1,6-bisphosphate <=> Glycerone phosphate + D-Glyceraldehyde 3-phosphate (R01068, EC 4.1.2.13). Catalysed by fructose-bisphosphate aldolase, class II: fda (KKKWG1_2037).
(6) D-Fructose 1,6-bisphosphate <=> D-Fructose 6-phosphate. D-Fructose 1,6-bisphosphate + H2O <=> D-Fructose 6-phosphate + Orthophosphate (R00762, EC 3.1.3.11). Catalysed by fructose-1,6-bisphosphatase I: fbp (KKKWG1_1949).
(7) D-Fructose 6-phosphate + D-Glyceraldehyde 3-phosphate <=> D-Erythrose 4-phosphate + D-Xylulose 5-phosphate. Reaction R01067 (tktA), as in step 8 of module M00004.
(8) D-Erythrose 4-phosphate + Glycerone phosphate <=> Sedoheptulose 1,7-bisphosphate. Sedoheptulose 1,7-bisphosphate <=> Glycerone phosphate + D-Erythrose 4-phosphate (R01829, EC 4.1.2.13). Catalysed by fructose-bisphosphate aldolase, class II: fda.
(9) From the product of step 7: D-Erythrose 4-phosphate + D-Fructose 6-phosphate <=> Sedoheptulose 7-phosphate + D-Glyceraldehyde 3-phosphate. Reaction R08575 (tal), as in step 7 of module M00004.
(10) From the product of step 8: Sedoheptulose 1,7-bisphosphate <=> Sedoheptulose 7-phosphate. Reaction R01845.
(11) Sedoheptulose 7-phosphate + D-Glyceraldehyde 3-phosphate <=> D-Ribose 5-phosphate + D-Xylulose 5-phosphate. Reaction R01641 (tktA), as in step 6 of module M00004.
(12) D-Ribose 5-phosphate <=> D-Ribulose 5-phosphate. Reaction R01056 (rpiA), as in step 5 of module M00004.
(13) From the product of step 11: D-Xylulose 5-phosphate <=> D-Ribulose 5-phosphate. Reaction R01529 (rpe), as in step 4 of module M00004.
(14) D-Ribulose 5-phosphate <=> D-Ribulose 1,5-bisphosphate. Reaction R01523.

Reductive citrate cycle (Arnon-Buchanan cycle) (module M00173, partly present)
(1) Acetyl-CoA <=> Pyruvate. Reaction R01196 or R10866.
(2) Pyruvate <=> Phosphoenolpyruvate. ATP + Pyruvate + H2O <=> AMP + Phosphoenolpyruvate + Orthophosphate (R00199, EC 2.7.9.2). Catalysed by pyruvate, water dikinase: pps (KKKWG1_0637).
(3) Phosphoenolpyruvate <=> Oxaloacetate. Reaction R00345 (ppc), as in step 1 of module M00168.
(4) Oxaloacetate <=> (S)-Malate. Reaction R00342 (mdh), as in step 2 of module M00168.
(5) (S)-Malate <=> Fumarate. (S)-Malate <=> Fumarate + H2O (R01082, EC 4.2.1.2). Catalysed by fumarate hydratase, class I: KKKWG1_0137.
(6) Fumarate <=> Succinate. Quinone + Succinate <=> Hydroquinone + Fumarate (R02164, EC 1.3.5.1). Catalysed by succinate dehydrogenase flavoprotein subunit: sdhA (KKKWG1_1543); succinate dehydrogenase iron-sulfur subunit: sdhB (KKKWG1_1544); succinate dehydrogenase cytochrome b subunit: sdhC (KKKWG1_1541); succinate dehydrogenase membrane anchor subunit: sdhD (KKKWG1_1542).
(7) Succinate <=> Succinyl-CoA. Reaction R00405.
(8) Succinyl-CoA <=> 2-Oxoglutarate. Reaction R01197.
(9) 2-Oxoglutarate <=> Isocitrate. Isocitrate + NADP+ <=> 2-Oxoglutarate + CO2 + NADPH + H+ (R00267, EC 1.1.1.42). Catalysed by isocitrate dehydrogenase: icd (KKKWG1_0800).
(10) Isocitrate <=> cis-Aconitate. Isocitrate <=> cis-Aconitate + H2O (R01900, EC 4.2.1.3). Catalysed by aconitate hydratase 2 / 2-methylisocitrate dehydratase: acnB (KKKWG1_1947).
(11) cis-Aconitate <=> Citrate. Citrate <=> cis-Aconitate + H2O (R01325, EC 4.2.1.3). Catalysed by aconitate hydratase 2 / 2-methylisocitrate dehydratase: acnB.
(12) Citrate <=> (3S)-Citryl-CoA. Reaction R01322.
(13) (3S)-Citryl-CoA <=> Oxaloacetate + Acetyl-CoA. Reaction R00354.

Formaldehyde assimilation, serine pathway (module M00346, partly present)
(1) Glycine <=> L-Serine. 5,10-Methylenetetrahydrofolate + Glycine + H2O <=> Tetrahydrofolate + L-Serine (R00945, EC 2.1.2.1). Catalysed by glycine hydroxymethyltransferase: glyA (KKKWG1_2074).
(2) L-Serine <=> Hydroxypyruvate. Reaction R00588.
(3) Hydroxypyruvate <=> D-Glycerate. D-Glycerate + NAD+ <=> Hydroxypyruvate + NADH + H+ (R01388, EC 1.1.1.29). Catalysed by glycerate dehydrogenase: KKKWG1_0127.
(4) D-Glycerate <=> 2-Phospho-D-glycerate. D-Glycerate + ATP <=> 2-Phospho-D-glycerate + ADP (R08572, EC 2.7.1.165). Catalysed by glycerate 2-kinase: glxK (KKKWG1_1375).
(5) 2-Phospho-D-glycerate <=> Phosphoenolpyruvate. 2-Phospho-D-glycerate <=> Phosphoenolpyruvate + H2O (R00658, EC 4.2.1.11). Catalysed by enolase 1/2/3: eno (KKKWG1_2055).
(6) Phosphoenolpyruvate <=> Oxaloacetate. Reaction R00345 (ppc), as in step 1 of module M00168.
(7) Oxaloacetate <=> (S)-Malate. Reaction R00342 (mdh), as in step 2 of module M00168.
(8) (S)-Malate <=> L-Malyl-CoA. Reaction R01256.
(9) L-Malyl-CoA <=> Glyoxylate. Reaction R00473.
(10) Glyoxylate <=> Glycine. Reaction R00588.

Denitrification, nitrate => nitrogen (module M00529, partly present)
(1) Nitrate <=> Nitrite. Reaction R00798.
(2) Nitrite <=> Nitric oxide. Nitric oxide + H2O + Ferricytochrome c <=> Nitrite + Ferrocytochrome c + H+ (R00783, EC 1.7.2.1). Catalysed by nitrite reductase (NO-forming): aniA (KKKWG1_1535). Alternatively: Nitric oxide + H2O + Oxidized azurin <=> Nitrite + Reduced azurin + H+ (R00785, EC 1.7.2.1). Catalysed by nitrite reductase (NO-forming): aniA.
(3) Nitric oxide <=> Nitrous oxide. 2 Nitric oxide + 2 Ferrocytochrome c + 2 H+ <=> Nitrous oxide + 2 Ferricytochrome c + H2O (R00294, EC 1.7.2.5). Catalysed by nitric oxide reductase subunit B: norB (KKKWG1_1534).
(4) Nitrous oxide <=> Nitrogen. Nitrogen + 2 Ferricytochrome c + H2O <=> Nitrous oxide + 2 Ferrocytochrome c + 2 H+ (R02804, EC 1.7.2.4). Catalysed by nitrous-oxide reductase: nosZ (KKKWG1_0619).

Further reactions
- Acetyl-CoA <=> Malonyl-CoA. ATP + Acetyl-CoA + HCO3- <=> ADP + Orthophosphate + Malonyl-CoA (R00742, EC 6.4.1.2). Catalysed by acetyl-CoA carboxylase, biotin carboxylase subunit: accC (KKKWG1_1944); acetyl-CoA carboxylase carboxyl transferase subunit alpha: accA (KKKWG1_0706); acetyl-CoA carboxylase carboxyl transferase subunit beta: accD (KKKWG1_2083); acetyl-CoA carboxylase biotin carboxyl carrier protein: accB (KKKWG1_1943).
- (S)-Methylmalonyl-CoA <=> (R)-Methylmalonyl-CoA. (R)-Methylmalonyl-CoA <=> (S)-Methylmalonyl-CoA (R02765, EC 5.1.99.1). Catalysed by methylmalonyl-CoA/ethylmalonyl-CoA epimerase: KKKWG1_0668.
- (2S)-Ethylmalonyl-CoA <=> (2R)-Ethylmalonyl-CoA (R09979, EC 5.1.99.1). Catalysed by methylmalonyl-CoA/ethylmalonyl-CoA epimerase: KKKWG1_0668.
- Oxaloacetate + Acetyl-CoA <=> Citrate. Citrate + CoA <=> Acetyl-CoA + H2O + Oxaloacetate (R00351, EC 2.3.3.1). Catalysed by citrate synthase: gltA (KKKWG1_1546).
- Isocitrate <=> Oxalosuccinate. Isocitrate + NADP+ <=> Oxalosuccinate + NADPH + H+ (R01899, EC 1.1.1.42). Catalysed by isocitrate dehydrogenase: icd.
- Oxalosuccinate <=> 2-Oxoglutarate. Oxalosuccinate <=> 2-Oxoglutarate + CO2 (R00268, EC 1.1.1.42). Catalysed by isocitrate dehydrogenase: icd.
- 2-Oxoglutarate <=> L-Glutamate. L-Glutamate + NADP+ + H2O <=> 2-Oxoglutarate + Ammonia + NADPH + H+ (R00248, EC 1.4.1.13, 1.4.1.4). Catalysed by glutamate dehydrogenase (NADP+): gdhA (KKKWG1_0617); glutamate synthase (NADPH) large chain: gltB (KKKWG1_1168); glutamate synthase (NADPH) small chain: gltD (KKKWG1_1169).
- Formate + Tetrahydrofolate <=> 10-Formyltetrahydrofolate. Tetrahydrofolate + Formate + ATP <=> ADP + Orthophosphate + 10-Formyltetrahydrofolate (R00943, EC 6.3.4.3). Catalysed by formate--tetrahydrofolate ligase: fhs (KKKWG1_1682).
- 10-Formyltetrahydrofolate <=> 5,10-Methenyltetrahydrofolate. 5,10-Methenyltetrahydrofolate + H2O <=> 10-Formyltetrahydrofolate + H+ (R01655, EC 3.5.4.9). Catalysed by methylenetetrahydrofolate dehydrogenase (NADP+) / methenyltetrahydrofolate cyclohydrolase: folD (KKKWG1_2024).
- 5,10-Methenyltetrahydrofolate <=> 5,10-Methylenetetrahydrofolate. 5,10-Methylenetetrahydrofolate + NADP+ <=> 5,10-Methenyltetrahydrofolate + NADPH (R01220, EC 1.5.1.5). Catalysed by methylenetetrahydrofolate dehydrogenase (NADP+) / methenyltetrahydrofolate cyclohydrolase: folD.
- 5,10-Methylenetetrahydrofolate <=> 5-Methyltetrahydrofolate. 5-Methyltetrahydrofolate + NAD+ <=> 5,10-Methylenetetrahydrofolate + NADH + H+ (R07168, EC 1.5.1.54). Catalysed by methylenetetrahydrofolate reductase (NADH): metF (KKKWG1_0756).
- (2R)-3-Sulfolactate <=> 3-Sulfopyruvate. (2R)-3-Sulfolactate + NAD+ <=> 3-Sulfopyruvate + NADH + H+ (R07136, EC 1.1.1.37). Catalysed by malate dehydrogenase: mdh.
- L-Aspartate <=> 4-Phospho-L-aspartate. ATP + L-Aspartate <=> ADP + 4-Phospho-L-aspartate (R00480, EC 2.7.2.4). Catalysed by aspartate kinase: lysC (KKKWG1_1347).
- 4-Phospho-L-aspartate <=> L-Aspartate 4-semialdehyde. L-Aspartate 4-semialdehyde + Orthophosphate + NADP+ <=> 4-Phospho-L-aspartate + NADPH + H+ (R02291, EC 1.2.1.11). Catalysed by aspartate-semialdehyde dehydrogenase: asd (KKKWG1_0022).
- (S)-Malate <=> Pyruvate + CO2. (S)-Malate + NADP+ <=> Pyruvate + CO2 + NADPH + H+ (R00216, EC 1.1.1.40). Catalysed by malate dehydrogenase (oxaloacetate-decarboxylating)(NADP+): maeB (KKKWG1_1351).
- (Z)-But-2-ene-1,2,3-tricarboxylate <=> (2S,3R)-3-Hydroxybutane-1,2,3-tricarboxylate. (2S,3R)-3-Hydroxybutane-1,2,3-tricarboxylate <=> (Z)-But-2-ene-1,2,3-tricarboxylate + H2O (R04425, EC 4.2.1.99). Catalysed by aconitate hydratase 2 / 2-methylisocitrate dehydratase: acnB.
- Glycolate <=> Glyoxylate. Glycolate + NAD+ <=> Glyoxylate + NADH + H+ (R00717, EC 1.1.1.29). Catalysed by glycerate dehydrogenase: KKKWG1_0127.
- Succinate <=> Succinyl-CoA. Succinyl-CoA + Acetate <=> Acetyl-CoA + Succinate (R10343, EC 2.8.3.18). Catalysed by succinyl-CoA:acetate CoA-transferase: cat (KKKWG1_1610).
- Pyruvate <=> Phosphoenolpyruvate. ATP + Pyruvate <=> ADP + Phosphoenolpyruvate (R00200, EC 2.7.1.40). Catalysed by pyruvate kinase: pykA (KKKWG1_0896).
- Pyruvate <=> Acetyl-CoA. Pyruvate + CoA + NAD+ <=> Acetyl-CoA + CO2 + NADH + H+ (R00209, EC 1.2.1.104). Catalysed by pyruvate dehydrogenase E1 component: aceE (KKKWG1_1564); dihydrolipoyl dehydrogenase: KKKWG1_0003, odhL (KKKWG1_0528), lpd (KKKWG1_1408), KKKWG1_2242; pyruvate dehydrogenase E2 component (dihydrolipoyllysine-residue acetyltransferase): aceF (KKKWG1_1565).
- L-Glutamate <=> L-Glutamine. 2 L-Glutamate + NADP+ <=> L-Glutamine + 2-Oxoglutarate + NADPH + H+ (R00114, EC 1.4.1.13). Catalysed by glutamate synthase (NADPH) large chain: gltB; glutamate synthase (NADPH) small chain: gltD.
- 2-Oxoglutarate <=> Succinyl-CoA. 2-Oxoglutarate + CoA + NAD+ <=> Succinyl-CoA + CO2 + NADH + H+ (R08549, EC 1.2.1.105). Catalysed by 2-oxoglutarate dehydrogenase E1 component: sucA (KKKWG1_1547); dihydrolipoyl dehydrogenase: KKKWG1_0003, odhL, lpd, KKKWG1_2242; 2-oxoglutarate dehydrogenase E2 component (dihydrolipoamide succinyltransferase): sucB (KKKWG1_1548).
- L-Glutamate <=> L-Glutamyl-tRNA(Glu). tRNA(Glu) + L-Glutamate + ATP <=> L-Glutamyl-tRNA(Glu) + Diphosphate + AMP (R05578, EC 6.1.1.17). Catalysed by glutamyl-tRNA synthetase: gltX (KKKWG1_1151).
- L-Glutamyl-tRNA(Glu) <=> (S)-4-Amino-5-oxopentanoate. L-Glutamyl-tRNA(Glu) + NADPH + H+ <=> (S)-4-Amino-5-oxopentanoate + tRNA(Glu) + NADP+ (R04109, EC 1.2.1.70). Catalysed by glutamyl-tRNA reductase: hemA (KKKWG1_0570).
- (S)-4-Amino-5-oxopentanoate <=> 5-Aminolevulinate. 5-Aminolevulinate <=> (S)-4-Amino-5-oxopentanoate (R02272, EC 5.4.3.8). Catalysed by glutamate-1-semialdehyde 2,1-aminomutase: hemL (KKKWG1_0310).
- 5-Aminolevulinate <=> Porphobilinogen. 2 5-Aminolevulinate <=> Porphobilinogen + 2 H2O (R00036, EC 4.2.1.24). Catalysed by porphobilinogen synthase: hemB (KKKWG1_0433).
- Porphobilinogen <=> Hydroxymethylbilane. 4 Porphobilinogen + H2O <=> Hydroxymethylbilane + 4 Ammonia (R00084, EC 2.5.1.61). Catalysed by hydroxymethylbilane synthase: hemC (KKKWG1_1867).
- Hydroxymethylbilane <=> Uroporphyrinogen III. Hydroxymethylbilane <=> Uroporphyrinogen III + H2O (R03165, EC 4.2.1.75). Catalysed by uroporphyrinogen-III synthase: hemD (KKKWG1_0990).
- Uroporphyrinogen III <=> Precorrin 2. 2 S-Adenosyl-L-methionine + Uroporphyrinogen III <=> 2 S-Adenosyl-L-homocysteine + Precorrin 2 (R03194, EC 2.1.1.107). Catalysed by uroporphyrin-III C-methyltransferase: KKKWG1_0989.
- D-Fructose 6-phosphate <=> D-Erythrose 4-phosphate. D-Fructose 6-phosphate + Orthophosphate <=> Acetyl phosphate + D-Erythrose 4-phosphate + H2O (R00761, EC 4.1.2.22). Catalysed by xylulose-5-phosphate/fructose-6-phosphate phosphoketolase: KKKWG1_0246.
- D-Ribose 5-phosphate <=> 5-Phospho-alpha-D-ribose 1-diphosphate. ATP + D-Ribose 5-phosphate <=> AMP + 5-Phospho-alpha-D-ribose 1-diphosphate (R01049, EC 2.7.6.1). Catalysed by ribose-phosphate pyrophosphokinase: prs (KKKWG1_1834).
- L-Serine <=> O-Acetyl-L-serine. L-Serine + Acetyl-CoA <=> O-Acetyl-L-serine + CoA (R00586, EC 2.3.1.30). Catalysed by serine O-acetyltransferase: cysE (KKKWG1_1584).
- Hydrogen sulfide + O-Acetyl-L-serine <=> Acetate + L-Cysteine. O-Acetyl-L-serine + Hydrogen sulfide <=> L-Cysteine + Acetate (R00897, EC 2.5.1.47). Catalysed by cysteine synthase: cysK (KKKWG1_2211).
- L-Serine <=> 5,10-Methylenetetrahydromethanopterin. L-Serine + 5,6,7,8-Tetrahydromethanopterin <=> 5,10-Methylenetetrahydromethanopterin + Glycine + H2O (R09099, EC 2.1.2.1). Catalysed by glycine hydroxymethyltransferase: glyA.
- 2-Phospho-D-glycerate <=> 3-Phospho-D-glycerate (R01518, EC 5.4.2.11). Catalysed by 2,3-bisphosphoglycerate-dependent phosphoglycerate mutase: gpmA (KKKWG1_0349).
- alpha-D-Glucose 6-phosphate <=> beta-D-Fructose 6-phosphate (R02740, EC 5.3.1.9). Catalysed by glucose-6-phosphate isomerase: pgi.
- 4-Hydroxybenzoate <=> Phenol. 4-Hydroxybenzoate <=> Phenol + CO2 (R01238, EC 4.1.1.61). Catalysed by flavin prenyltransferase: ubiX (KKKWG1_1114).
- 3,4-Dihydroxybenzoate <=> 4-Carboxy-2-hydroxymuconate semialdehyde. 3,4-Dihydroxybenzoate + Oxygen <=> 4-Carboxy-2-hydroxymuconate semialdehyde (R01632, EC 1.13.11.8). Catalysed by protocatechuate 4,5-dioxygenase, beta chain: ligB (KKKWG1_0313).
- D-Gluconic acid <=> 6-Phospho-D-gluconate. ATP + D-Gluconic acid <=> ADP + 6-Phospho-D-gluconate (R01737, EC 2.7.1.12). Catalysed by gluconokinase: gntK (KKKWG1_2026).
- L-Aspartate 4-semialdehyde <=> (2S,4S)-4-Hydroxy-2,3,4,5-tetrahydrodipicolinate. L-Aspartate 4-semialdehyde + Pyruvate <=> (2S,4S)-4-Hydroxy-2,3,4,5-tetrahydrodipicolinate + H2O (R10147, EC 4.3.3.7). Catalysed by 4-hydroxy-tetrahydrodipicolinate synthase: dapA (KKKWG1_1495).
- Ammonia <=> L-Glutamine. ATP + L-Glutamate + Ammonia <=> ADP + Orthophosphate + L-Glutamine (R00253, EC 6.3.1.2). Catalysed by glutamine synthetase: glnA (KKKWG1_1170).
- O-Succinyl-L-homoserine + Hydrogen sulfide <=> L-Homocysteine + Succinate (R01288, EC 2.5.1.-). Catalysed by O-succinylhomoserine sulfhydrylase: metZ (KKKWG1_0806).
- D-Glucose 1-phosphate <=> UDP-glucose. UTP + D-Glucose 1-phosphate <=> Diphosphate + UDP-glucose (R00289, EC 2.7.7.9). Catalysed by UTP--glucose-1-phosphate uridylyltransferase: galU (KKKWG1_0042).
- O-Phospho-L-serine <=> L-Serine. O-Phospho-L-serine + H2O <=> L-Serine + Orthophosphate (R00582, EC 3.1.3.3). Catalysed by phosphoserine phosphatase: KKKWG1_1097.
- (R)-Lactate <=> Pyruvate. (R)-Lactate + NAD+ <=> Pyruvate + NADH + H+ (R00704, EC 1.1.1.28). Catalysed by D-lactate dehydrogenase (quinone): dld (KKKWG1_1556).
- D-Fructose 1-phosphate <=> Glycerone phosphate. D-Fructose 1-phosphate <=> Glycerone phosphate + D-Glyceraldehyde (R02568, EC 4.1.2.13). Catalysed by fructose-bisphosphate aldolase, class II: fda.
- alpha-D-Glucose <=> beta-D-Glucose (R01602, EC 5.1.3.3). Catalysed by aldose 1-epimerase: KKKWG1_0819.
- beta-D-Glucose <=> beta-D-Glucose 6-phosphate. ATP + beta-D-Glucose <=> ADP + beta-D-Glucose 6-phosphate (R01600, EC 2.7.1.2). Catalysed by glucokinase: glk (KKKWG1_0875).
- alpha-D-Glucose <=> alpha-D-Glucose 6-phosphate. ATP + alpha-D-Glucose <=> ADP + alpha-D-Glucose 6-phosphate (R01786, EC 2.7.1.2). Catalysed by glucokinase: glk.
- Pyridoxamine <=> Pyridoxal. Pyridoxamine + H2O + Oxygen <=> Pyridoxal + Ammonia + Hydrogen peroxide (R01710, EC 1.4.3.5). Catalysed by pyridoxamine 5'-phosphate oxidase: pdxH (KKKWG1_0569).
- Pyridoxine <=> Pyridoxal. Pyridoxine + Oxygen <=> Pyridoxal + Hydrogen peroxide (R01711, EC 1.4.3.5). Catalysed by pyridoxamine 5'-phosphate oxidase: pdxH.
- L-Homoserine <=> O-Phospho-L-homoserine. ATP + L-Homoserine <=> ADP + O-Phospho-L-homoserine (R01771, EC 2.7.1.39). Catalysed by homoserine kinase type II: thrB (KKKWG1_1221).
- O-Phospho-L-homoserine <=> L-Threonine. O-Phospho-L-homoserine + H2O <=> L-Threonine + Orthophosphate (R01466, EC 4.2.3.1). Catalysed by threonine synthase: thrC (KKKWG1_0493).
- L-Threonine <=> Glycine. L-Threonine <=> Glycine + Acetaldehyde (R00751, EC 4.1.2.48). Catalysed by threonine aldolase: ltaE (KKKWG1_0281).
- L-Homoserine <=> L-Aspartate 4-semialdehyde. L-Homoserine + NAD+ <=> L-Aspartate 4-semialdehyde + NADH + H+ (R01773, EC 1.1.1.3). Catalysed by homoserine dehydrogenase: hom (KKKWG1_1372).
- L-Homoserine <=> L-Aspartate 4-semialdehyde. L-Homoserine + NADP+ <=> L-Aspartate 4-semialdehyde + NADPH + H+ (R01775, EC 1.1.1.3). Catalysed by homoserine dehydrogenase: hom.
- L-Homoserine <=> O-Succinyl-L-homoserine. Succinyl-CoA + L-Homoserine <=> CoA + O-Succinyl-L-homoserine (R01777, EC 2.3.1.46). Catalysed by homoserine O-acetyltransferase/O-succinyltransferase: metX (KKKWG1_0864).
- (S)-Lactate <=> Pyruvate. (S)-Lactate + NAD+ <=> Pyruvate + NADH + H+ (R00703, EC 1.1.1.27). Catalysed by L-lactate dehydrogenase: ldhA (KKKWG1_0293).
- 4-Hydroxyphenylacetate <=> 3,4-Dihydroxyphenylacetate. 4-Hydroxyphenylacetate + Oxygen + NADH + H+ <=> 3,4-Dihydroxyphenylacetate + NAD+ + H2O (R02698, EC 1.14.14.9). Catalysed by flavin reductase (NADH): hpaC (KKKWG1_0413).
- N-Succinyl-LL-2,6-diaminoheptanedioate <=> LL-2,6-Diaminoheptanedioate. N-Succinyl-LL-2,6-diaminoheptanedioate + H2O <=> Succinate + LL-2,6-Diaminoheptanedioate (R02734, EC 3.5.1.18). Catalysed by succinyl-diaminopimelate desuccinylase: dapE (KKKWG1_1374).
- LL-2,6-Diaminoheptanedioate <=> meso-2,6-Diaminoheptanedioate (R02735, EC 5.1.1.7). Catalysed by diaminopimelate epimerase: dapF (KKKWG1_1362).
- meso-2,6-Diaminoheptanedioate <=> L-Lysine. meso-2,6-Diaminoheptanedioate <=> L-Lysine + CO2 (R00451, EC 4.1.1.20). Catalysed by diaminopimelate decarboxylase: lysA (KKKWG1_1910).
- O-Phospho-L-serine <=> 3-Phosphonooxypyruvate. O-Phospho-L-serine + 2-Oxoglutarate <=> 3-Phosphonooxypyruvate + L-Glutamate (R04173, EC 2.6.1.52). Catalysed by phosphoserine aminotransferase: serC (KKKWG1_1606).
- 2,3,4,5-Tetrahydrodipicolinate <=> (2S,4S)-4-Hydroxy-2,3,4,5-tetrahydrodipicolinate. 2,3,4,5-Tetrahydrodipicolinate + NAD+ + H2O <=> (2S,4S)-4-Hydroxy-2,3,4,5-tetrahydrodipicolinate + NADH + H+ (R04198, EC 1.17.1.8). Catalysed by 4-hydroxy-tetrahydrodipicolinate reductase: dapB (KKKWG1_2015).
- 2,3,4,5-Tetrahydrodipicolinate <=> (2S,4S)-4-Hydroxy-2,3,4,5-tetrahydrodipicolinate. 2,3,4,5-Tetrahydrodipicolinate + NADP+ + H2O <=> (2S,4S)-4-Hydroxy-2,3,4,5-tetrahydrodipicolinate + NADPH + H+ (R04199, EC 1.17.1.8). Catalysed by 4-hydroxy-tetrahydrodipicolinate reductase: dapB.
- 2,3,4,5-Tetrahydrodipicolinate <=> N-Succinyl-2-L-amino-6-oxoheptanedioate. Succinyl-CoA + 2,3,4,5-Tetrahydrodipicolinate + H2O <=> CoA + N-Succinyl-2-L-amino-6-oxoheptanedioate (R04365, EC 2.3.1.117). Catalysed by 2,3,4,5-tetrahydropyridine-2,6-dicarboxylate N-succinyltransferase: dapD (KKKWG1_0474).
- N-Succinyl-LL-2,6-diaminoheptanedioate <=> N-Succinyl-2-L-amino-6-oxoheptanedioate. N-Succinyl-LL-2,6-diaminoheptanedioate + 2-Oxoglutarate <=> N-Succinyl-2-L-amino-6-oxoheptanedioate + L-Glutamate (R04475, EC 2.6.1.17). Catalysed by acetylornithine/N-succinyldiaminopimelate aminotransferase: astC (KKKWG1_2052); N-succinyldiaminopimelate aminotransferase: dapC (KKKWG1_1142).
- 3-O-Methylgallate <=> 2-Pyrone-4,6-dicarboxylate. 3-O-Methylgallate + Oxygen <=> 2-Pyrone-4,6-dicarboxylate + Methanol (R04280, EC 1.13.11.8). Catalysed by protocatechuate 4,5-dioxygenase, beta chain: ligB.
- Gallate <=> (1E)-4-Oxobut-1-ene-1,2,4-tricarboxylate. Gallate + Oxygen <=> (1E)-4-Oxobut-1-ene-1,2,4-tricarboxylate (R09565, EC 1.13.11.8). Catalysed by protocatechuate 4,5-dioxygenase, beta chain: ligB.
- 3-O-Methylgallate <=> 4-Carboxy-2-hydroxy-6-methoxy-6-oxohexa-2,4-dienoate. 3-O-Methylgallate + Oxygen <=> 4-Carboxy-2-hydroxy-6-methoxy-6-oxohexa-2,4-dienoate (R09272, EC 1.13.11.8). Catalysed by protocatechuate 4,5-dioxygenase, beta chain: ligB.

Other genes on the map
- fdx (KKKWG1_1356): ferredoxin, 2Fe-2S [K04755]

Modules complete in this genome
- Pentose phosphate pathway (Pentose phosphate cycle) (M00004)
- Pentose phosphate pathway, oxidative phase, glucose-6P => ribulose-5P (M00006)
- Pentose phosphate pathway, non-oxidative phase, fructose-6P => ribose-5P (M00007)
- Entner-Doudoroff pathway, glucose-6P => glyceraldehyde-3P + pyruvate (M00008)
- Phosphate acetyltransferase-acetate kinase pathway, acetyl-CoA => acetate (M00579)
- CAM (Crassulacean acid metabolism), dark (M00168)
